Pathway: beta-Alanine metabolism - Helicobacter cinaedi CCUG 18818 = ATCC BAA-847
KEGG pathway hcb00410
Organism: Helicobacter cinaedi CCUG 18818 = ATCC BAA-847 (Prokaryotes > Bacteria > Campylobacterota > Helicobacter)
Projected from a reference pathway through KEGG orthologs, so not all of it need apply to this organism.
Class: Metabolism > Metabolism of other amino acids

Reactions
  beta-Alanine => Pantothenate. ATP + (R)-Pantoate + beta-Alanine <=> AMP + Diphosphate + Pantothenate (R02473, EC 6.3.2.1). Catalysed by pantoate--beta-alanine ligase: panC (HCBAA847_1140).
  L-Aspartate => beta-Alanine. L-Aspartate <=> beta-Alanine + CO2 (R00489, EC 4.1.1.11). Catalysed by aspartate 1-decarboxylase: panD (HCBAA847_0552).
